1310.5 (emmamglass/ProbioticsAndWomensHealth): Xylene degradation
Organism: Streptococcus sobrinus
3 reactions and 3 genes.
The model file names no subsystems; reactions are grouped by the subsystem or pathway that their identifiers have in BiGG, VMH, KEGG or MetaCyc, so a group may be only a fragment of its pathway.
The model names genes by KEGG entries, such as ssob:DK181_04800. These are probably homologs, not this organism's own genes.

1. 4-Methylcatechol:oxygen 2,3-oxidoreductase(decyclizing), EC 1.13.11.2
   4-Methylcatechol + O2 => 2-Hydroxy-5-methyl-cis,cis-muconic semialdehyde + H+  (cytosol)
   Genes: ssob:DK181_04800 or emu:EMQU_2386

2. 3-Methylcatechol:oxygen 2,3-oxidoreductase(decyclizing), EC 1.13.11.2
   3-Methylcatechol + O2 => 2-Hydroxy-6-oxo-hept-2,4-dienoate + H+  (cytosol)
   Genes: ssob:DK181_04800 or emu:EMQU_2386

3. 2-Hydroxy-5-Methyl-Cis,Cis-Muconate 2-Oxo-5-Methyl-Cis-Muconate Isomerase, EC 5.3.2.-
   2-Hydroxy-5-methyl-cis,cis-muconate <=> 2-Oxo-5-methyl-cis-muconate  (cytosol)
   Genes: ssob:DK181_05195